Pathway: Teichoic acid biosynthesis - Bacillus thuringiensis serovar kurstaki HD73
KEGG pathway btt00552
Organism: Bacillus thuringiensis serovar kurstaki HD73 (Prokaryotes > Bacteria > Bacilli > Bacillus)
Genes are placed on KEGG's reference pathway by orthology. The organism may not use every step.
Class: Metabolism > Glycan biosynthesis and metabolism

Teichoic acids (TAs) are a class of cell surface glycopolymers found in the cell wall of Gram-positive bacteria. They are anionic polymers consisting of glycerol phosphate (GroP) or ribitol phosphate (RboP) repeat units linked by phosphodiester bonds. There are two types of teichoic acids: wall teichoic acid (WTA), which is attached to peptidoglycan by a disaccharide linkage unit, and lipoteichoic acid (LTA), which is attached to the plasma membrane by the Glc-DAG anchor. The repat units of both WTA and LTA may further be modified by glycosyl residues and/or D-alanine esters, generating structural variations.

Reactions
- di-trans,poly-cis-Undecaprenyl diphosphate => di-trans,poly-cis-Undecaprenyl phosphate. di-trans,poly-cis-Undecaprenyl diphosphate + H2O <=> di-trans,poly-cis-Undecaprenyl phosphate + Orthophosphate (R05627, EC 3.6.1.27). Catalysed by undecaprenyl-diphosphatase: HD73_1615, HD73_3294, HD73_0816, HD73_0314; undecaprenyl-diphosphatase: HD73_5066, HD73_3346.
- UDP-N-acetyl-D-glucosamine + di-trans,poly-cis-Undecaprenyl phosphate => beta-GlcNAc-P-undecaprenol. UDP-N-acetyl-D-glucosamine + di-trans,poly-cis-Undecaprenyl phosphate <=> UDP + beta-GlcNAc-P-undecaprenol (R12808). Catalysed by lipoteichoic acid polyisoprenyl-phosphate beta-N-acetylglucosaminyltransferase: HD73_5847.
- beta-GlcNAc-P-undecaprenol + Polyglycerolphosphate lipoteichoic acid => (DAG)1 (Glc)2 (GlcNAc)1 (Gro)2 (*)1 (P)2. n beta-GlcNAc-P-undecaprenol + Polyglycerolphosphate lipoteichoic acid <=> n di-trans,poly-cis-Undecaprenyl phosphate + G13185 (R12811). Catalysed by lipoteichoic acid glycosylation protein: HD73_5846.
- D-Alanine + (DAG)1 (Glc)2 (GlcNAc)1 (Gro)2 (*)1 (P)2 => (Ala)1 (DAG)1 (Glc)2 (GlcNAc)1 (Gro)2 (*)1 (P)2. ATP + D-Alanine + G13185 <=> AMP + Diphosphate + G13186 (R12812, EC 6.1.1.13). Catalysed by D-alanine--poly(phosphoribitol) ligase subunit 1: HD73_1603; membrane protein involved in D-alanine export: HD73_1601; D-alanine transfer protein: HD73_1599, HD73_3133; D-alanine--poly(phosphoribitol) ligase subunit 2: HD73_1600.
- D-Alanine + (DAG)1 (Gal)2 (Glc)1 (Gro)2 (*)1 (P)2 => (Ala)1 (DAG)1 (Gal)2 (Glc)1 (Gro)2 (*)1 (P)2. ATP + D-Alanine + G13192 <=> AMP + Diphosphate + G13193 (R12904, EC 6.1.1.13). Catalysed by D-alanine--poly(phosphoribitol) ligase subunit 1: HD73_1603; membrane protein involved in D-alanine export: HD73_1601; D-alanine transfer protein: HD73_1599, HD73_3133; D-alanine--poly(phosphoribitol) ligase subunit 2: HD73_1600.
- UDP-N-acetyl-D-glucosamine + di-trans,poly-cis-Undecaprenyl phosphate => N-Acetyl-alpha-D-glucosaminyl-diphospho-ditrans,octacis-undecaprenol. UDP-N-acetyl-D-glucosamine + di-trans,poly-cis-Undecaprenyl phosphate <=> N-Acetyl-alpha-D-glucosaminyl-diphospho-ditrans,octacis-undecaprenol + UMP (R12859, EC 2.7.8.33). Catalysed by UDP-GlcNAc:undecaprenyl-phosphate/decaprenyl-phosphate GlcNAc-1-phosphate transferase: HD73_5605.
- N-Acetyl-alpha-D-glucosaminyl-diphospho-ditrans,octacis-undecaprenol + UDP-N-acetyl-D-mannosamine => N-Acetyl-beta-D-mannosaminyl-(1->4)-N-acetyl-alpha-D-glucosaminyl-diphospho-ditrans,octacis-undecaprenol. UDP-N-acetyl-D-mannosamine + N-Acetyl-alpha-D-glucosaminyl-diphospho-ditrans,octacis-undecaprenol <=> N-Acetyl-beta-D-mannosaminyl-(1->4)-N-acetyl-alpha-D-glucosaminyl-diphospho-ditrans,octacis-undecaprenol + UDP (R06129, EC 2.4.1.187). Catalysed by N-acetylglucosaminyldiphosphoundecaprenol N-acetyl-beta-D-mannosaminyltransferase: HD73_3110, HD73_5833.
- D-Alanine + alpha-Glycosylated WTA => (Ala)1 (Glc)1 (GlcNAc)1 (Gro)2 (ManNAc)1 (*)1 (P)2 (PP-Und)1. ATP + D-Alanine + alpha-Glycosylated WTA <=> AMP + Diphosphate + G13180 (R12863, EC 6.1.1.13). Catalysed by D-alanine--poly(phosphoribitol) ligase subunit 1: HD73_1603; membrane protein involved in D-alanine export: HD73_1601; D-alanine transfer protein: HD73_1599, HD73_3133; D-alanine--poly(phosphoribitol) ligase subunit 2: HD73_1600.
- D-Alanine + beta-Glycosylated WTA => (Ala)1 (Glc)1 (GlcNAc)1 (Gro)1 (ManNAc)1 (Rib-ol)2 (*)1 (P)3 (PP-Und)1. ATP + D-Alanine + beta-Glycosylated WTA <=> AMP + Diphosphate + G13171 (R12867, EC 6.1.1.13). Catalysed by D-alanine--poly(phosphoribitol) ligase subunit 1: HD73_1603; membrane protein involved in D-alanine export: HD73_1601; D-alanine transfer protein: HD73_1599, HD73_3133; D-alanine--poly(phosphoribitol) ligase subunit 2: HD73_1600.
- D-Alanine + alpha-O-GlcNAcylated WTA => (Ala)1 (GlcNAc)2 (Gro)2 (ManNAc)1 (Rib-ol)1 (*)1 (P)3 (PP-Und)1. ATP + D-Alanine + alpha-O-GlcNAcylated WTA <=> AMP + Diphosphate + G13175 (R12871, EC 6.1.1.13). Catalysed by D-alanine--poly(phosphoribitol) ligase subunit 1: HD73_1603; membrane protein involved in D-alanine export: HD73_1601; D-alanine transfer protein: HD73_1599, HD73_3133; D-alanine--poly(phosphoribitol) ligase subunit 2: HD73_1600.
- D-Alanine + beta-O-GlcNAcylated WTA => (Ala)1 (GlcNAc)2 (Gro)2 (ManNAc)1 (Rib-ol)1 (*)1 (P)3 (PP-Und)1. ATP + D-Alanine + beta-O-GlcNAcylated WTA <=> AMP + Diphosphate + G13177 (R12873, EC 6.1.1.13). Catalysed by D-alanine--poly(phosphoribitol) ligase subunit 1: HD73_1603; membrane protein involved in D-alanine export: HD73_1601; D-alanine transfer protein: HD73_1599, HD73_3133; D-alanine--poly(phosphoribitol) ligase subunit 2: HD73_1600.
- D-Alanine + (GlcNAc)2 (Gro)2 (ManNAc)1 (Rib-ol)1 (*)1 (P)3 (PP-Und)1 => (Ala)1 (GlcNAc)2 (Gro)2 (ManNAc)1 (Rib-ol)1 (*)1 (P)3 (PP-Und)1. ATP + D-Alanine + G13178 <=> AMP + Diphosphate + G13179 (R12875, EC 6.1.1.13). Catalysed by D-alanine--poly(phosphoribitol) ligase subunit 1: HD73_1603; membrane protein involved in D-alanine export: HD73_1601; D-alanine transfer protein: HD73_1599, HD73_3133; D-alanine--poly(phosphoribitol) ligase subunit 2: HD73_1600.
- UDP-D-glucose + 1,2-Diacyl-sn-glycerol => beta-Glc-DAG. UDP-D-glucose + 1,2-Diacyl-sn-glycerol <=> UDP + beta-Glc-DAG (R12898, EC 2.4.1.315). Catalysed by processive 1,2-diacylglycerol beta-glucosyltransferase: HD73_0580.
- UDP-D-glucose + beta-Glc-DAG => Glc2-DAG. UDP-D-glucose + beta-Glc-DAG <=> UDP + Glc2-DAG (R12899, EC 2.4.1.315). Catalysed by processive 1,2-diacylglycerol beta-glucosyltransferase: HD73_0580.
- Phosphatidylglycerol + Glc2-DAG => GroP-Glc2DAG. Phosphatidylglycerol + Glc2-DAG <=> 1,2-Diacyl-sn-glycerol + GroP-Glc2DAG (R12900, EC 2.7.8.20). Catalysed by lipoteichoic acid synthase: HD73_1647, HD73_3038, HD73_5634, HD73_4051.
- Phosphatidylglycerol + GroP-Glc2DAG => Polyglycerolphosphate lipoteichoic acid. n Phosphatidylglycerol + GroP-Glc2DAG <=> n 1,2-Diacyl-sn-glycerol + Polyglycerolphosphate lipoteichoic acid (R12901). Catalysed by lipoteichoic acid synthase: HD73_1647, HD73_3038, HD73_5634, HD73_4051.
- Phosphatidylglycerol + GroP-Gal-Glc-DAG => Polyglycerolphosphate lipoteichoic acid. n Phosphatidylglycerol + GroP-Gal-Glc-DAG <=> n 1,2-Diacyl-sn-glycerol + Polyglycerolphosphate lipoteichoic acid (R12813). Catalysed by lipoteichoic acid synthase: HD73_1647, HD73_3038, HD73_5634, HD73_4051.

Other genes on the map
- HD73_2135: hypothetical protein [K01005; EC 2.7.8.-]
- HD73_0917: hypothetical protein [K01005; EC 2.7.8.-]
- HD73_3862: Transcriptional regulator, LytR [K01005; EC 2.7.8.-]
- HD73_0678: transcription antiterminator, LytR family [K01005; EC 2.7.8.-]
- HD73_5602: Transcriptional regulator, LytR [K01005; EC 2.7.8.-]
- HD73_5668: Membrane-bound protein lytR [K01005; EC 2.7.8.-]
